One subsystem of Gut microbiome atlas model msp_0380, a genome-scale metabolic model of Streptococcus salivarius (metagenomic species pangenome msp_0380): 8 reactions.
The model file names no subsystems; reactions are grouped by the subsystem or pathway that their identifiers have in BiGG, VMH, KEGG or MetaCyc, so a group may be only a fragment of its pathway.

1. 1,2-Dichloroethane halidohydrolase, EC 3.8.1.5
   H2O + Dutch liquid <-> H+ + Cl- + 2-Chloroethanol  (cytosol)

2. trans-1,3-Dichloropropene chlorohydrolase, EC 3.8.1.5
   H2O + trans-1,3-Dichloropropene <-> H+ + Cl- + trans-3-Chloro-2-propene-1-ol  (cytosol)

3. cis-1,3-Dichloropropene chlorohydrolase, EC 3.8.1.5
   H2O + cis-1,3-Dichloropropene <-> H+ + Cl- + cis-3-Chloro-2-propene-1-ol  (cytosol)

4. cis-3-Chloro-2-propene-1-ol:NAD+ oxidoreductase, EC 1.1.1.1
   NAD + cis-3-Chloro-2-propene-1-ol <-> NADH + H+ + cis-3-Chloroallyl aldehyde  (cytosol)

5. rxn06890, EC 1.2.1.3
   H2O + cis-3-Chloroallyl aldehyde -> 3 H+ + cis-3-Chloroacrylic acid  (cytosol)

6. trans-3-Chloro-2-propene-1-ol:NAD+ oxidoreductase, EC 1.1.1.1
   NAD + trans-3-Chloro-2-propene-1-ol <-> NADH + H+ + 3-Chloroallyl aldehyde  (cytosol)

7. rxn03552, EC 1.2.1.3
   H2O + 3-Chloroallyl aldehyde -> 3 H+ + trans-3-Chloroacrylic acid  (cytosol)

8. Chloroacetaldehyde:NAD+ oxidoreductase, EC 1.2.1.3
   H2O + NAD + 2-Chloroethanal -> NADH + 2 H+ + Chloroacetic acid  (cytosol)

Subsystem: Chloroalkane and chloroalkene degradation